# Lipopolysaccharide biosynthesis - Cupriavidus sp. EM10
KEGG pathway cupe00540
Organism: Cupriavidus sp. EM10 (Prokaryotes > Bacteria > Betaproteobacteria > Cupriavidus)
Derived from the reference map by orthology, which does not show that the pathway is active here.
Only part of this genome's gene assignments is listed here.
Class: Metabolism > Glycan biosynthesis and metabolism

KDO2-lipid A biosynthesis, Raetz pathway, LpxL-LpxM type (module M00060, partly present)
1. UDP-N-acetyl-alpha-D-glucosamine => UDP-3-O-(3-hydroxytetradecanoyl)-N-acetylglucosamine. (3R)-3-Hydroxytetradecanoyl-[acyl-carrier protein] + UDP-N-acetyl-alpha-D-glucosamine <=> Acyl-carrier protein + UDP-3-O-(3-hydroxytetradecanoyl)-N-acetylglucosamine (R04567, EC 2.3.1.129). Catalysed by UDP-N-acetylglucosamine acyltransferase: lpxA (KLP38_08935).
2. UDP-3-O-(3-hydroxytetradecanoyl)-N-acetylglucosamine => UDP-3-O-(3-hydroxytetradecanoyl)-D-glucosamine. Reaction R04587.
3. UDP-3-O-(3-hydroxytetradecanoyl)-D-glucosamine => UDP-2,3-bis(3-hydroxytetradecanoyl)glucosamine. UDP-3-O-(3-hydroxytetradecanoyl)-D-glucosamine + (3R)-3-Hydroxytetradecanoyl-[acyl-carrier protein] <=> UDP-2,3-bis(3-hydroxytetradecanoyl)glucosamine + Acyl-carrier protein (R04550, EC 2.3.1.191). Catalysed by UDP-3-O-[3-hydroxymyristoyl] glucosamine N-acyltransferase: lpxD (KLP38_08945).
4. UDP-2,3-bis(3-hydroxytetradecanoyl)glucosamine => Lipid X. Reaction R04549.
5. UDP-2,3-bis(3-hydroxytetradecanoyl)glucosamine + Lipid X => Lipid A disaccharide. UDP-2,3-bis(3-hydroxytetradecanoyl)glucosamine + Lipid X <=> UDP + Lipid A disaccharide (R04606, EC 2.4.1.182). Catalysed by lipid-A-disaccharide synthase: lpxB (KLP38_08930).
6. Lipid A disaccharide => 2,3,2'3'-Tetrakis(3-hydroxytetradecanoyl)-D-glucosaminyl-1,6-beta-D-glucosamine 1,4'-bisphosphate. ATP + Lipid A disaccharide <=> ADP + 2,3,2'3'-Tetrakis(3-hydroxytetradecanoyl)-D-glucosaminyl-1,6-beta-D-glucosamine 1,4'-bisphosphate (R04657, EC 2.7.1.130). Catalysed by tetraacyldisaccharide 4'-kinase: lpxK (KLP38_02710).
7. 2,3,2'3'-Tetrakis(3-hydroxytetradecanoyl)-D-glucosaminyl-1,6-beta-D-glucosamine 1,4'-bisphosphate => 3-Deoxy-D-manno-octulosonyl-lipid IV(A). 2,3,2'3'-Tetrakis(3-hydroxytetradecanoyl)-D-glucosaminyl-1,6-beta-D-glucosamine 1,4'-bisphosphate + CMP-3-deoxy-D-manno-octulosonate <=> 3-Deoxy-D-manno-octulosonyl-lipid IV(A) + CMP (R04658, EC 2.4.99.12). Catalysed by 3-deoxy-D-manno-octulosonic-acid transferase: waaA (KLP38_13080).
8. 3-Deoxy-D-manno-octulosonyl-lipid IV(A) => KDO2-lipid IVA. 3-Deoxy-D-manno-octulosonyl-lipid IV(A) + CMP-3-deoxy-D-manno-octulosonate <=> KDO2-lipid IVA + CMP (R05074, EC 2.4.99.13). Catalysed by 3-deoxy-D-manno-octulosonic-acid transferase: waaA.
9. KDO2-lipid IVA => Lauroyl-KDO2-lipid IV(A). Reaction R05146.
10. Lauroyl-KDO2-lipid IV(A) => KDO2-lipid A. Reaction R05075.

Further reactions
  KDO2-lipid A => (S)-2-Hydroxymyristate-modified lipid A. KDO2-lipid A + 2-Oxoglutarate + Oxygen <=> (S)-2-Hydroxymyristate-modified lipid A + Succinate + CO2 (R12210, EC 1.14.11.-). Catalysed by beta-hydroxylase: lpxO (KLP38_04060).
  3-Deoxy-D-manno-octulosonyl-lipid IV(A) + CMP-3-deoxy-D-manno-octulosonate <=> Di[3-deoxy-D-manno-octulosonyl]-lipid IV(A) + CMP (R06285, EC 2.4.99.13). Catalysed by 3-deoxy-D-manno-octulosonic-acid transferase: waaA.

Other genes on the map
  waaF (KLP38_02485): lipopolysaccharide heptosyltransferase II [K02843; EC 2.4.99.24]
